# De Novo Triacylglycerol Biosynthesis TG(22:2(13Z,16Z)/18:0/20:4(8Z,11Z,14Z,17Z)) (SMP0025007, PW025882)

Organism: Homo sapiens
Category: Metabolic

## Description
A triglyceride (TG, triacylglycerol, TAG, or triacylglyceride) is an ester derived from glycerol and three fatty acids. Triglycerides are the main constituents of body fat in humans and other animals, as well as vegetable fat. They are also present in the blood to enable the bidirectional transference of adipose fat and blood glucose from the liver, and are a major component of human skin oils. (Wikipedia) De novo biosynthesis of triglycerides is also known as the phosphatidic acid pathway, and it is mainly associated with the liver and adipose tissue. All membrane-localized enzymes are coloured dark green in the image. First, dihydroxyacetone phosphate (or glycerone phosphate) from glycolysis is used by the cytosolic enzyme glycerol-3-phosphate dehydrogenase [NAD(+)] to synthesize sn-glycerol 3-phosphate. Second, the mitochondrial outer membrane enzyme glycerol-3-phosphate acyltransferase esterifies an acyl-group to the sn-1 position of sn-glycerol 3-phosphate to form 1-acyl-sn-glycerol 3-phosphate (lysophosphatidic acid or LPA). The next three steps are localized to the endoplasmic reticulum membrane. The enzyme 1-acyl-sn-glycerol-3-phosphate acyltransferase converts LPA into phosphatidic acid (1,2-diacyl-sn-glycerol 3-phosphate) by esterifying an acyl-group to the sn-2 position of the glycerol backbone. Next, magnesium-dependent phosphatidate phosphatase catalyzes the conversion of phosphatidic acid into diacylglycerol. Last, the enzyme diacylglycerol O-acyltransferase synthesizes triacylglycerol from diacylglycerol and a fatty acyl-CoA.

## Proteins
Glycerol-3-phosphate acyltransferase 1, mitochondrial (GPAM, Q9HCL2); Glycerol-3-phosphate dehydrogenase [NAD(+)], cytoplasmic (GPD1, P21695); 1-acyl-sn-glycerol-3-phosphate acyltransferase alpha (AGPAT1, Q99943); Diacylglycerol O-acyltransferase 1 (DGAT1, O75907); Phosphatidate phosphatase LPIN1 (LPIN1, Q14693)

## Metabolites
Coenzyme A; DG(22:2(13Z,16Z)/18:0/0:0); Dihydroxyacetone phosphate; Docosadienoyl-CoA; Eicosatetraenoyl-CoA; Glycerol 3-phosphate; Hydrogen Ion; LPA(22:2(13Z,16Z)/0:0); NAD; NADH; PA(22:2(13Z,16Z)/18:0); Phosphate; Stearoyl-CoA; TG(22:2(13Z,16Z)/18:0/20:4(8Z,11Z,14Z,17Z)); Water

## Reactions
1. NADH + Dihydroxyacetone phosphate + Hydrogen Ion => NAD + Glycerol 3-phosphate; catalysed by Glycerol-3-phosphate dehydrogenase [NAD(+)], cytoplasmic (GPD1)
2. Docosadienoyl-CoA + Glycerol 3-phosphate => Coenzyme A + LPA(22:2(13Z,16Z)/0:0); catalysed by Glycerol-3-phosphate acyltransferase 1, mitochondrial (GPAM)
3. Stearoyl-CoA + LPA(22:2(13Z,16Z)/0:0) => Coenzyme A + PA(22:2(13Z,16Z)/18:0); catalysed by 1-acyl-sn-glycerol-3-phosphate acyltransferase alpha (AGPAT1)
4. Water + PA(22:2(13Z,16Z)/18:0) => Phosphate + DG(22:2(13Z,16Z)/18:0/0:0); catalysed by Phosphatidate phosphatase LPIN1 (LPIN1)
5. Eicosatetraenoyl-CoA + DG(22:2(13Z,16Z)/18:0/0:0) => Coenzyme A + TG(22:2(13Z,16Z)/18:0/20:4(8Z,11Z,14Z,17Z)); catalysed by Diacylglycerol O-acyltransferase 1 (DGAT1)

## Linked pathways
Glycolysis via Dihydroxyacetone phosphate

## References
PMID 18238778, PMID 21873652, PMID 16214399, PMID 8944226, PMID 24549054, PMID 7772607, PMID 14702039, PMID 17974005